One subsystem of AGORA2 Escherichia coli KTE79, a genome-scale metabolic model of Escherichia coli KTE79, version 2.01: 4 reactions and 6 genes.

- Adenine + 5-Phospho-alpha-D-ribose 1-diphosphate -> AMP + Diphosphate in the cytosol. Adenine Phosphoribosyltransferase (EC 2.4.2.7, 2.4.2.8), encoded by A1UU_RS10245 or WP_000127356.1.
- Guanine + 5-Phospho-alpha-D-ribose 1-diphosphate -> GMP + Diphosphate in the cytosol. Guanine Phosphoribosyltransferase (EC 2.4.2.22, 2.4.2.7, 2.4.2.8), encoded by A1UU_RS12020 or A1UU_RS11205.
- Hypoxanthine + 5-Phospho-alpha-D-ribose 1-diphosphate -> IMP + Diphosphate in the cytosol. Hypoxanthine Phosphoribosyltransferase (Hypoxanthine) (EC 2.4.2.8), encoded by A1UU_RS12020.
- 5-Phospho-alpha-D-ribose 1-diphosphate + uracil -> Diphosphate + UMP in the cytosol. uracil phosphoribosyltransferase (EC 2.4.2.9), encoded by unknown gene and (A1UU_RS00510 or WP_001295473.1).

Subsystem: Nucleotide salvage pathway